Alanine, aspartate and glutamate metabolism in an organism or community that the file does not name
Subsystem of FNEF8-bin_7_model_KBase_model (celawson87/reverseEcology), a genome-scale metabolic model of an organism or community that the file does not name. It holds 11 reactions and 20 genes.
The model file names no subsystems; reactions are grouped by the subsystem or pathway that their identifiers have in BiGG, VMH, KEGG or MetaCyc, so a group may be only a fragment of its pathway.

- 2 H2O + NAD + 1-Pyrroline-5-carboxylate <=> NADH + L-Glutamate + H+ in the cytosol_0. S 1 pyrroline 5 carboxylate NAD oxidoreductase (EC 1.5.1.12), encoded by FNEF8-bin_7.genome.CDS.2495 or FNEF8-bin_7.genome.CDS.2630.
- H2O + NAD + L-Glutamate <=> NADH + NH3 + 2-Oxoglutarate + H+ in the cytosol_0. L-Glutamate:NAD+ oxidoreductase (deaminating) (EC 1.4.1.2, 1.4.1.3, 1.4.1.4), encoded by FNEF8-bin_7.genome.CDS.2698.
- 2-Oxoglutarate + GABA <=> L-Glutamate + 4-Oxobutanoate in the cytosol_0. 4-Aminobutanoate:2-oxoglutarate aminotransferase (EC 2.6.1.19), encoded by FNEF8-bin_7.genome.CDS.3693 or FNEF8-bin_7.genome.CDS.2548 or FNEF8-bin_7.genome.CDS.2439 or FNEF8-bin_7.genome.CDS.3720 or FNEF8-bin_7.genome.CDS.2011.
- ATP + NH3 + L-Glutamate => ADP + Phosphate + L-Glutamine + H+ in the cytosol_0. L-Glutamate:ammonia ligase (ADP-forming) (EC 6.3.1.2), encoded by FNEF8-bin_7.genome.CDS.2177 or FNEF8-bin_7.genome.CDS.2744.
- NADP + 2 L-Glutamate <=> NADPH + 2-Oxoglutarate + L-Glutamine + H+ in the cytosol_0. L-Glutamate:NADP+ oxidoreductase (transaminating) (EC 1.4.1.13), encoded by (FNEF8-bin_7.genome.CDS.3092) and (FNEF8-bin_7.genome.CDS.3091).
- H2O + NADP + L-Glutamate <=> NADPH + NH3 + 2-Oxoglutarate + H+ in the cytosol_0. L-Glutamate:NADP+ oxidoreductase (deaminating) (EC 1.4.1.3, 1.4.1.4), encoded by FNEF8-bin_7.genome.CDS.2698.
- 2-Oxoglutarate + L-Aspartate <=> L-Glutamate + Oxaloacetate in the cytosol_0. L-Aspartate:2-oxoglutarate aminotransferase (EC 2.6.1.1), encoded by FNEF8-bin_7.genome.CDS.2792 or FNEF8-bin_7.genome.CDS.2856.
- H2O + 2 ATP + CO2 + NH3 <=> 2 ADP + Phosphate + 3 H+ + Carbamoylphosphate in the cytosol_0. Carbon dioxide ammonia ligase ADP forming carbamate phosphorylating (EC 6.3.4.16, 6.3.4.16-), encoded by FNEF8-bin_7.genome.CDS.3152.
- H2O + NAD + L-Alanine <=> NADH + NH3 + Pyruvate + H+ in the cytosol_0. L-Alanine:NAD+ oxidoreductase (deaminating) (EC 1.4.1.1), encoded by FNEF8-bin_7.genome.CDS.3244 or FNEF8-bin_7.genome.CDS.2661.
- ATP + L-Aspartate + Citrulline <=> PPi + AMP + 2 H+ + L-Argininosuccinate in the cytosol_0. L-Citrulline:L-aspartate ligase (AMP-forming) (EC 6.3.4.5), encoded by FNEF8-bin_7.genome.CDS.3535 or FNEF8-bin_7.genome.CDS.3765.
- L-Argininosuccinate <=> L-Arginine + Fumarate in the cytosol_0. 2 Nomega L argininosuccinate arginine lyase fumarate forming (EC 4.3.2.1), encoded by FNEF8-bin_7.genome.CDS.3143.